Peroxisome - Helicobacter pylori P12
KEGG pathway hpp04146
Organism: Helicobacter pylori P12 (Prokaryotes > Bacteria > Campylobacterota > Helicobacter)
The steps and any description are KEGG's general ones. This genome's genes are matched to them by orthology.
Class: Cellular Processes > Transport and catabolism

## Genes
  icd (HPP12_0023): isocitrate dehydrogenase [K00031; EC 1.1.1.42]
  HPP12_0492: catalase like protein [K03781; EC 1.11.1.6]
  katA (HPP12_0875): catalase [K03781; EC 1.11.1.6]
  HPP12_1031: iron-dependent superoxide dismutase [K04564; EC 1.15.1.1]
